One subsystem of AGORA2 Streptococcus agalactiae GB00986, a genome-scale metabolic model of Streptococcus agalactiae GB00986, version 2.01: 13 reactions and 15 genes.

1. 3,4-Dihydroxy-2-butanone-4-phosphate synthase, EC 4.1.99.12
   D-ribulose 5-phosphate(2-) → 3,4-dihydroxy-2-butanone 4-phosphate + Formate + proton  (cytosol)
   Genes: 1154967.3.1363_6.peg
   MetaNetX MNXR26412

2. riboflavin synthase, EC 2.5.1.9
   4-(1-D-Ribitylamino)-5-aminouracil + 3,4-dihydroxy-2-butanone 4-phosphate → 6,7-Dimethyl-8-(1-D-ribityl)lumazine + 2 Water + hydrogenphosphate  (cytosol)
   Genes: 1154967.3.1362_8.peg
   MetaNetX MNXR82301

3. riboflavin synthase, EC 2.5.1.9
   2 6,7-Dimethyl-8-(1-D-ribityl)lumazine → 4-(1-D-Ribitylamino)-5-aminouracil + Riboflavin  (cytosol)
   Genes: 1154967.3.1364_10.peg
   MetaNetX MNXR84099

4. Riboflavin Kinase, EC 2.7.1.26
   ATP + Riboflavin → ADP + FMN + proton  (cytosol)
   Genes: 1154967.3.1411_19_17.peg
   KEGG R00549; MetaNetX MNXR103429

5. FMN Adenylyltransferase, EC 2.7.7.2
   ATP + FMN + proton → Flavin adenine dinucleotide oxidized + Diphosphate  (cytosol)
   Genes: 1154967.3.1411_19_17.peg
   Rhea 17240; KEGG R00161; MetaNetX MNXR95501

6. FMN reductase, EC 1.5.1.29
   FMN + proton + Nicotinamide adenine dinucleotide - reduced → Reduced FMN + Nicotinamide adenine dinucleotide  (cytosol)
   Genes: QOR44_RS05410 or QOR44_RS05405
   MetaNetX MNXR69003

7. diaminohydroxyphosphoribosylaminopryrimidine deaminase (25drapp), EC 3.5.4.26
   2,5-Diamino-6-(ribosylamino)-4-(3H)-pyrimidinone 5-phosphate + Water + proton → 5-Amino-6-(5-phosphoribosylamino)uracil + Ammonium  (cytosol)
   Genes: 1154967.3.1365_2_5.peg

8. 5-amino-6-(5-phosphoribosylamino)uracil reductase, EC 1.1.1.193
   5-Amino-6-(5-phosphoribosylamino)uracil + proton + Nicotinamide adenine dinucleotide phosphate - reduced → 5-Amino-6-(5-phosphoribitylamino)uracil + Nicotinamide adenine dinucleotide phosphate  (cytosol)
   Genes: 1154967.3.1365_2_5.peg
   MetaNetX MNXR745

9. pyrimidine phosphatase, EC 3.1.3.-
   5-Amino-6-(5-phosphoribitylamino)uracil + Water → 4-(1-D-Ribitylamino)-5-aminouracil + hydrogenphosphate  (cytosol)
   MetaNetX MNXR4352

10. GTP cyclohydrolase II, EC 3.5.4.25
   GTP + 3 Water → 2,5-Diamino-6-hydroxy-4-(5-phosphoribosylamino)-pyrimidine + Formate + 2 proton + Diphosphate  (cytosol)
   Genes: 1154967.3.1363_6.peg
   MetaNetX MNXR2835

11. diaminohydroxyphosphoribosylaminopyrimidine deaminase, EC 3.5.4.26
   2,5-Diamino-6-hydroxy-4-(5-phosphoribosylamino)-pyrimidine + Water + proton → 5-Amino-6-(5-phosphoribosylamino)uracil + Ammonium  (cytosol)
   Genes: SAG0376_RS113435 and SAG0376_RS113435
   MetaNetX MNXR82287

12. GTP diphosphokinase, EC 2.7.6.5
   ATP + GTP → AMP + Guanosine 3-diphosphate 5-triphosphate + proton  (cytosol)
   Genes: SAG0376_RS119450 or (SAG0376_RS119225 or SAG0376_RS114480 or WP_000449636.1 or WP_000061344.1 or QOR44_RS09180)
   MetaNetX MNXR69192

13. 5-Nucleotidase (dTMP), EC 3.1.3.35, 3.1.3.5, 3.1.3.89
   Water + NMN → hydrogenphosphate + N-Ribosylnicotinamide  (cytosol)
   Genes: SAG0376_RS119205
   MetaNetX MNXR15016

Genes: 1154967.3.1365_2_5.peg, 1154967.3.1363_6.peg, SAG0376_RS113435, 1154967.3.1411_19_17.peg, QOR44_RS05410, QOR44_RS05405, SAG0376_RS119450, SAG0376_RS119225, SAG0376_RS114480, WP_000449636.1, WP_000061344.1, QOR44_RS09180, SAG0376_RS119205, 1154967.3.1362_8.peg, 1154967.3.1364_10.peg

Subsystem: Vitamin B2 metabolism